One subsystem of Generated by homology with MetaCyc database (JunGeng/Microbiota-D3), a genome-scale metabolic model of Alistipes sp. HGB5: 4 reactions and 4 genes.

1. peptidoglycan LD-carboxypeptidase;muramoyltetrapeptide carboxypeptidase;L,D-carboxypeptidase, EC 3.4.17.13
   L-alanyl-gamma-D-glutamyl-meso-2,6-diaminopimeloyl-D-alanine + H2O -> D-alanine + L-alanyl-gamma-D-glutamyl-meso-diaminopimelate  (system)
   Genes: WP_009596820.1
   Rhea 29855

2. N-acetylmuramic acid 6-phosphate etherase, EC 4.2.1.126
   N-acetyl-D-muramate 6-phosphate + H2O <-> (R)-lactate + N-Acetyl-D-glucosamine 6-phosphate  (system)
   Genes: WP_009596115.1
   Rhea 26413; KEGG R08555

3. UDP-N-acetylglucosamine 1-carboxyvinyltransferase;UDP-N-acetylglucosamine enolpyruvyl transferase, EC 2.5.1.7
   phosphoenolpyruvate + UDP-N-acetyl-alpha-D-glucosamine -> phosphate + UDP-N-acetyl-alpha-D-glucosamine-enolpyruvate  (system)
   Genes: WP_039939764.1
   Rhea 18682; KEGG R00660

4. UDP-N-acetylenolpyruvylglucosamine reductase;UDP-N-acetylenolpyruvoylglucosamine reductase, EC 1.3.1.98
   NADPH + H+ + UDP-N-acetyl-alpha-D-glucosamine-enolpyruvate -> NADP+ + UDP-N-acetyl-alpha-D-muramate  (system)
   Genes: WP_009597853.1
   Rhea 12250; KEGG R03192

Subsystem: anhydromuropeptides recycling I